# Cardiolipin Biosynthesis CL(a-13:0/18:0/i-20:0/i-20:0) (SMP0697057)

Organism: Rattus norvegicus
Category: Metabolite Pathway / Metabolic
Propagated by homology from SMP0239704

## Description
Cardiolipin (CL) is an important component of the inner mitochondrial membrane where it constitutes about 20% of the total lipid composition. It is essential for the optimal function of numerous enzymes that are involved in mitochondrial energy metabolism (Wikipedia). Cardiolipin biosynthesis occurs mainly in the mitochondria, but there also exists an alternative synthesis route for CDP-diacylglycerol that takes place in the endoplasmic reticulum. This second route may supplement this pathway. All membrane-localized enzymes are coloured dark green in the image. First, dihydroxyacetone phosphate (or glycerone phosphate) from glycolysis is used by the cytosolic enzyme glycerol-3-phosphate dehydrogenase [NAD(+)] to synthesize sn-glycerol 3-phosphate. Second, the mitochondrial outer membrane enzyme glycerol-3-phosphate acyltransferase esterifies an acyl-group to the sn-1 position of sn-glycerol 3-phosphate to form 1-acyl-sn-glycerol 3-phosphate (lysophosphatidic acid or LPA). Third, the enzyme 1-acyl-sn-glycerol-3-phosphate acyltransferase converts LPA into phosphatidic acid (PA or 1,2-diacyl-sn-glycerol 3-phosphate) by esterifying an acyl-group to the sn-2 position of the glycerol backbone. PA is then transferred to the inner mitochondrial membrane to continue cardiolipin synthesis. Fourth, magnesium-dependent phosphatidate cytidylyltransferase catalyzes the conversion of PA into CDP-diacylglycerol. Fifth, CDP-diacylglycerol--glycerol-3-phosphate 3-phosphatidyltransferase synthesizes phosphatidylglycerophosphate (PGP). Sixth, phosphatidylglycerophosphatase and protein-tyrosine phosphatase dephosphorylates PGP to form phosphatidylglycerol (PG). Last, cardiolipin synthase catalyzes the synthesis of cardiolipin by transferring a phosphatidyl group from a second CDP-diacylglycerol to PG. It requires a divalent metal cation cofactor.

## References
PMID 15057822, PMID 22673903, PMID 15489334, PMID 15632090